Generated from BioCyc Pathway/Genome Database (streppneumo/isp): fluoroacetate and fluorothreonine biosynthesis
Organism: an organism or community that the file does not name
5 reactions.
The model file names no subsystems; reactions are grouped by the subsystem or pathway that their identifiers have in BiGG, VMH, KEGG or MetaCyc, so a group may be only a fragment of its pathway.

1. 5'-deoxy-5'-fluoroadenosine phosphorylase (RXN-11743)
   5'-deoxy-5'-fluoroadenosine: C10H12N5O3F + phosphate: HO4P → adenine: C5H5N5 + 5-fluoro-5-deoxy-D-ribose-1-phosphate: C5H8O7FP  (CCO-CYTOSOL)

2. 5-fluoro-5-deoxy-D-ribose-1-phosphate isomerase (RXN-11744)
   5-fluoro-5-deoxy-D-ribose-1-phosphate: C5H8O7FP → 5-fluoro-5-deoxy-d-ribulose-1-phosphate: C5H8O7FP  (CCO-CYTOSOL)

3. 5-fluoro-5-deoxy-d-ribulose-1-phosphate aldolase (RXN-11745)
   5-fluoro-5-deoxy-d-ribulose-1-phosphate: C5H8O7FP → fluoroacetaldehyde: C2H3OF + dihydroxyacetone phosphate: C3H5O6P  (CCO-CYTOSOL)

4. fluoroacetaldehyde:NAD+ oxidoreductase (RXN-11746)
   fluoroacetaldehyde: C2H3OF + H2O: H2O + NAD+: C21H26N7O14P2 → fluoroacetate: C2H2O2F + NADH: C21H27N7O14P2 + 2 H+: H  (CCO-CYTOSOL)

5. fluoroacetaldehyde:L-threonine aldehydetransferase (RXN-11747)
   fluoroacetaldehyde: C2H3OF + L-threonine: C4H9NO3 → acetaldehyde: C2H4O + 4-fluorothreonine: C4H8NO3F  (CCO-CYTOSOL)